Biosynthesis of amino acids - Methanogenium organophilum
KEGG pathway mou01230
Organism: Methanogenium organophilum (Prokaryotes > Archaea > Methanobacteriota > Methanogenium)
Derived from the reference map by orthology, which does not show that the pathway is active here.
Class: Pathway map

[Valine/isoleucine biosynthesis, pyruvate => valine / 2-oxobutanoate => isoleucine (module M00019, complete in this genome)]
(1) Pyruvate => (S)-2-Acetolactate. (S)-2-Acetolactate + CO2 <=> 2 Pyruvate (R00226, EC 2.2.1.6). Catalysed by acetolactate synthase I/II/III large subunit: OU421_10395, ilvB (OU421_11220); acetolactate synthase I/III small subunit: ilvN (OU421_11225).
(2) (S)-2-Acetolactate <=> 3-Hydroxy-3-methyl-2-oxobutanoic acid (R05071, EC 1.1.1.86). Catalysed by ketol-acid reductoisomerase: ilvC (OU421_07310).
(3) 3-Hydroxy-3-methyl-2-oxobutanoic acid => (R)-2,3-Dihydroxy-3-methylbutanoate. (R)-2,3-Dihydroxy-3-methylbutanoate + NADP+ <=> 3-Hydroxy-3-methyl-2-oxobutanoic acid + NADPH + H+ (R04440, EC 1.1.1.86). Catalysed by ketol-acid reductoisomerase: ilvC.
- Alternative to steps 2-3: (S)-2-Acetolactate => (R)-2,3-Dihydroxy-3-methylbutanoate. (R)-2,3-Dihydroxy-3-methylbutanoate + NADP+ <=> (S)-2-Acetolactate + NADPH + H+ (R04439, EC 1.1.1.86). Catalysed by ketol-acid reductoisomerase: ilvC.
(4) (R)-2,3-Dihydroxy-3-methylbutanoate => 3-Methyl-2-oxobutanoic acid. (R)-2,3-Dihydroxy-3-methylbutanoate <=> 3-Methyl-2-oxobutanoic acid + H2O (R04441, EC 4.2.1.9). Catalysed by dihydroxy-acid dehydratase: ilvD (OU421_00620).
(5) 3-Methyl-2-oxobutanoic acid <=> L-Valine. L-Valine + 2-Oxoglutarate <=> 3-Methyl-2-oxobutanoic acid + L-Glutamate (R01214, EC 2.6.1.42). Catalysed by branched-chain amino acid aminotransferase: ilvE (OU421_12245).
(6) New starting compound: 2-Oxobutanoate => (S)-2-Aceto-2-hydroxybutanoate. Pyruvate + 2-Oxobutanoate <=> (S)-2-Aceto-2-hydroxybutanoate + CO2 (R08648, EC 2.2.1.6). Catalysed by acetolactate synthase I/II/III large subunit: OU421_10395, ilvB; acetolactate synthase I/III small subunit: ilvN.
(7) (S)-2-Aceto-2-hydroxybutanoate <=> (R)-3-Hydroxy-3-methyl-2-oxopentanoate (R05069, EC 1.1.1.86). Catalysed by ketol-acid reductoisomerase: ilvC.
(8) (R)-3-Hydroxy-3-methyl-2-oxopentanoate => (R)-2,3-Dihydroxy-3-methylpentanoate. (R)-2,3-Dihydroxy-3-methylpentanoate + NADP+ <=> (R)-3-Hydroxy-3-methyl-2-oxopentanoate + NADPH + H+ (R05068, EC 1.1.1.86). Catalysed by ketol-acid reductoisomerase: ilvC.
(9) (R)-2,3-Dihydroxy-3-methylpentanoate => (S)-3-Methyl-2-oxopentanoic acid. (R)-2,3-Dihydroxy-3-methylpentanoate <=> (S)-3-Methyl-2-oxopentanoic acid + H2O (R05070, EC 4.2.1.9). Catalysed by dihydroxy-acid dehydratase: ilvD.
(10) (S)-3-Methyl-2-oxopentanoic acid <=> L-Isoleucine. L-Isoleucine + 2-Oxoglutarate <=> (S)-3-Methyl-2-oxopentanoic acid + L-Glutamate (R02199, EC 2.6.1.42). Catalysed by branched-chain amino acid aminotransferase: ilvE.

[Lysine biosynthesis, DAP aminotransferase pathway, aspartate => lysine (module M00527, complete in this genome)]
(1) L-Aspartate => 4-Phospho-L-aspartate. ATP + L-Aspartate <=> ADP + 4-Phospho-L-aspartate (R00480, EC 2.7.2.4). Catalysed by aspartate kinase: OU421_05755.
(2) 4-Phospho-L-aspartate => L-Aspartate 4-semialdehyde. L-Aspartate 4-semialdehyde + Orthophosphate + NADP+ <=> 4-Phospho-L-aspartate + NADPH + H+ (R02291, EC 1.2.1.11). Catalysed by aspartate-semialdehyde dehydrogenase: asd (OU421_10710).
(3) L-Aspartate 4-semialdehyde => (2S,4S)-4-Hydroxy-2,3,4,5-tetrahydrodipicolinate. L-Aspartate 4-semialdehyde + Pyruvate <=> (2S,4S)-4-Hydroxy-2,3,4,5-tetrahydrodipicolinate + H2O (R10147, EC 4.3.3.7). Catalysed by 4-hydroxy-tetrahydrodipicolinate synthase: dapA (OU421_10695).
(4) (2S,4S)-4-Hydroxy-2,3,4,5-tetrahydrodipicolinate => 2,3,4,5-Tetrahydrodipicolinate. 2,3,4,5-Tetrahydrodipicolinate + NAD+ + H2O <=> (2S,4S)-4-Hydroxy-2,3,4,5-tetrahydrodipicolinate + NADH + H+ (R04198, EC 1.17.1.8). Catalysed by 4-hydroxy-tetrahydrodipicolinate reductase: dapB (OU421_10700). Alternatively: 2,3,4,5-Tetrahydrodipicolinate + NADP+ + H2O <=> (2S,4S)-4-Hydroxy-2,3,4,5-tetrahydrodipicolinate + NADPH + H+ (R04199, EC 1.17.1.8). Catalysed by 4-hydroxy-tetrahydrodipicolinate reductase: dapB.
(5) 2,3,4,5-Tetrahydrodipicolinate => LL-2,6-Diaminoheptanedioate. LL-2,6-Diaminoheptanedioate + 2-Oxoglutarate <=> 2,3,4,5-Tetrahydrodipicolinate + L-Glutamate + H2O (R07613, EC 2.6.1.83). Catalysed by LL-diaminopimelate aminotransferase: OU421_00130.
(6) LL-2,6-Diaminoheptanedioate <=> meso-2,6-Diaminoheptanedioate (R02735, EC 5.1.1.7). Catalysed by diaminopimelate epimerase: dapF (OU421_09535).
(7) meso-2,6-Diaminoheptanedioate => L-Lysine. meso-2,6-Diaminoheptanedioate <=> L-Lysine + CO2 (R00451, EC 4.1.1.20). Catalysed by diaminopimelate decarboxylase: lysA (OU421_00125).

[Tryptophan biosynthesis, chorismate => tryptophan (module M00023, complete in this genome)]
(1) Chorismate => Anthranilate. Chorismate + Ammonia <=> Anthranilate + Pyruvate + H2O (R00985, EC 4.1.3.27). Catalysed by anthranilate synthase component I: OU421_04005; anthranilate synthase component II: OU421_04000. Alternatively: Chorismate + L-Glutamine <=> Anthranilate + Pyruvate + L-Glutamate (R00986, EC 4.1.3.27). Catalysed by anthranilate synthase component I: OU421_04005; anthranilate synthase component II: OU421_04000.
(2) Anthranilate => N-(5-Phospho-D-ribosyl)anthranilate. N-(5-Phospho-D-ribosyl)anthranilate + Diphosphate <=> Anthranilate + 5-Phospho-alpha-D-ribose 1-diphosphate (R01073, EC 2.4.2.18). Catalysed by anthranilate phosphoribosyltransferase: trpD (OU421_03995).
(3) N-(5-Phospho-D-ribosyl)anthranilate <=> 1-(2-Carboxyphenylamino)-1-deoxy-D-ribulose 5-phosphate (R03509, EC 5.3.1.24). Catalysed by phosphoribosylanthranilate isomerase: OU421_03985.
(4) 1-(2-Carboxyphenylamino)-1-deoxy-D-ribulose 5-phosphate => Indoleglycerol phosphate. 1-(2-Carboxyphenylamino)-1-deoxy-D-ribulose 5-phosphate <=> Indoleglycerol phosphate + CO2 + H2O (R03508, EC 4.1.1.48). Catalysed by indole-3-glycerol phosphate synthase: OU421_03990.
(5) Indoleglycerol phosphate => L-Tryptophan. L-Serine + Indoleglycerol phosphate <=> L-Tryptophan + D-Glyceraldehyde 3-phosphate + H2O (R02722, EC 4.2.1.20). Catalysed by tryptophan synthase alpha chain: trpA (OU421_03975); tryptophan synthase beta chain: trpB (OU421_03980); tryptophan synthase beta chain: OU421_06460.

[Ornithine biosynthesis, glutamate => ornithine (module M00028, complete in this genome)]
(1) L-Glutamate => N-Acetyl-L-glutamate. Acetyl-CoA + L-Glutamate <=> CoA + N-Acetyl-L-glutamate (R00259, EC 2.3.1.1). Catalysed by glutamate N-acetyltransferase / amino-acid N-acetyltransferase: argJ (OU421_05950).
(2) N-Acetyl-L-glutamate => N-Acetyl-L-glutamate 5-phosphate. ATP + N-Acetyl-L-glutamate <=> ADP + N-Acetyl-L-glutamate 5-phosphate (R02649, EC 2.7.2.8). Catalysed by acetylglutamate kinase: argB (OU421_05945).
(3) N-Acetyl-L-glutamate 5-phosphate => N-Acetyl-L-glutamate 5-semialdehyde. N-Acetyl-L-glutamate 5-semialdehyde + Orthophosphate + NADP+ <=> N-Acetyl-L-glutamate 5-phosphate + NADPH + H+ (R03443, EC 1.2.1.38). Catalysed by N-acetyl-gamma-glutamyl-phosphate reductase: argC (OU421_05960).
(4) N-Acetyl-L-glutamate 5-semialdehyde => N-Acetylornithine. N-Acetylornithine + 2-Oxoglutarate <=> N-Acetyl-L-glutamate 5-semialdehyde + L-Glutamate (R02283, EC 2.6.1.11). Catalysed by acetylornithine/N-succinyldiaminopimelate aminotransferase: OU421_04120.
(5) N-Acetylornithine => L-Ornithine. N-Acetylornithine + L-Glutamate <=> L-Ornithine + N-Acetyl-L-glutamate (R02282, EC 2.3.1.35). Catalysed by glutamate N-acetyltransferase / amino-acid N-acetyltransferase: argJ.

[Isoleucine biosynthesis, pyruvate => 2-oxobutanoate (module M00535, complete in this genome)]
(1) Pyruvate => (R)-2-Methylmalate. Acetyl-CoA + Pyruvate + H2O <=> (R)-2-Methylmalate + CoA (R07399, EC 2.3.3.21). Catalysed by (R)-citramalate synthase: OU421_11215.
(2) (R)-2-Methylmalate => 2-Methylmaleate. (R)-2-Methylmalate <=> 2-Methylmaleate + H2O (R03896, EC 4.2.1.35). Catalysed by 3-isopropylmalate/(R)-2-methylmalate dehydratase large subunit: OU421_03795; 3-isopropylmalate/(R)-2-methylmalate dehydratase small subunit: OU421_03800.
(3) 2-Methylmaleate => D-erythro-3-Methylmalate. 2-Methylmaleate + H2O <=> D-erythro-3-Methylmalate (R03898, EC 4.2.1.35). Catalysed by 3-isopropylmalate/(R)-2-methylmalate dehydratase large subunit: OU421_03795; 3-isopropylmalate/(R)-2-methylmalate dehydratase small subunit: OU421_03800.
(4) D-erythro-3-Methylmalate => 2-Oxobutanoate. 2-Oxobutanoate + CO2 + NADH + H+ <=> D-erythro-3-Methylmalate + NAD+ (R00994, EC 1.1.1.85). Catalysed by 3-isopropylmalate dehydrogenase: OU421_03805.

[Pentose phosphate pathway, archaea, fructose-6P => ribose-5P (module M00580, complete in this genome)]
(1) D-Fructose 6-phosphate <=> D-arabino-Hex-3-ulose 6-phosphate. D-arabino-Hex-3-ulose 6-phosphate <=> D-Fructose 6-phosphate (R05339, EC 5.3.1.27). Catalysed by 6-phospho-3-hexuloisomerase: hxlB (OU421_07500), hxlB (OU421_10910); 3-hexulose-6-phosphate synthase / 6-phospho-3-hexuloisomerase: OU421_09050.
(2) D-arabino-Hex-3-ulose 6-phosphate <=> D-Ribulose 5-phosphate. D-Ribulose 5-phosphate + Formaldehyde <=> D-arabino-Hex-3-ulose 6-phosphate (R05338, EC 4.1.2.43). Catalysed by bifunctional enzyme Fae/Hps: OU421_12595; 3-hexulose-6-phosphate synthase / 6-phospho-3-hexuloisomerase: OU421_09050.
(3) D-Ribulose 5-phosphate <=> D-Ribose 5-phosphate. D-Ribose 5-phosphate <=> D-Ribulose 5-phosphate (R01056, EC 5.3.1.6). Catalysed by ribose 5-phosphate isomerase A: rpiA (OU421_12745).

[Arginine biosynthesis, ornithine => arginine (module M00844, complete in this genome)]
(1) Carbamoyl phosphate + L-Ornithine => L-Citrulline. Carbamoyl phosphate + L-Ornithine <=> Orthophosphate + L-Citrulline (R01398, EC 2.1.3.3). Catalysed by ornithine carbamoyltransferase: argF (OU421_05640), argF (OU421_10845).
(2) L-Citrulline + L-Aspartate => N-(L-Arginino)succinate. ATP + L-Citrulline + L-Aspartate <=> AMP + Diphosphate + N-(L-Arginino)succinate (R01954, EC 6.3.4.5). Catalysed by argininosuccinate synthase: OU421_10865.
(3) N-(L-Arginino)succinate => L-Arginine + Fumarate. N-(L-Arginino)succinate <=> Fumarate + L-Arginine (R01086, EC 4.3.2.1). Catalysed by argininosuccinate lyase: argH (OU421_02905).

[Histidine biosynthesis, PRPP => histidine (module M00026, partly present)]
(1) 5-Phospho-alpha-D-ribose 1-diphosphate => 1-(5-Phospho-D-ribosyl)-ATP. 1-(5-Phospho-D-ribosyl)-ATP + Diphosphate <=> ATP + 5-Phospho-alpha-D-ribose 1-diphosphate (R01071, EC 2.4.2.17). Catalysed by ATP phosphoribosyltransferase: hisG (OU421_02980).
(2) 1-(5-Phospho-D-ribosyl)-ATP => Phosphoribosyl-AMP. 1-(5-Phospho-D-ribosyl)-ATP + H2O <=> Phosphoribosyl-AMP + Diphosphate (R04035, EC 3.6.1.31). Catalysed by phosphoribosyl-ATP pyrophosphohydrolase: hisE (OU421_01615).
(3) Phosphoribosyl-AMP => 5-(5-Phospho-D-ribosylaminoformimino)-1-(5-phosphoribosyl)-imidazole-4-carboxamide. Phosphoribosyl-AMP + H2O <=> 5-(5-Phospho-D-ribosylaminoformimino)-1-(5-phosphoribosyl)-imidazole-4-carboxamide (R04037, EC 3.5.4.19). Catalysed by phosphoribosyl-AMP cyclohydrolase: hisI (OU421_09985).
(4) 5-(5-Phospho-D-ribosylaminoformimino)-1-(5-phosphoribosyl)-imidazole-4-carboxamide <=> N-(5'-Phospho-D-1'-ribulosylformimino)-5-amino-1-(5''-phospho-D-ribosyl)-4-imidazolecarboxamide (R04640, EC 5.3.1.16). Catalysed by phosphoribosylformimino-5-aminoimidazole carboxamide ribotide isomerase: hisA (OU421_02985), OU421_06130.
(5) N-(5'-Phospho-D-1'-ribulosylformimino)-5-amino-1-(5''-phospho-D-ribosyl)-4-imidazolecarboxamide => D-erythro-1-(Imidazol-4-yl)glycerol 3-phosphate. N-(5'-Phospho-D-1'-ribulosylformimino)-5-amino-1-(5''-phospho-D-ribosyl)-4-imidazolecarboxamide + L-Glutamine <=> D-erythro-1-(Imidazol-4-yl)glycerol 3-phosphate + 1-(5'-Phosphoribosyl)-5-amino-4-imidazolecarboxamide + L-Glutamate (R04558, EC 4.3.2.10). Catalysed by imidazole glycerol-phosphate synthase subunit HisF: hisF (OU421_03700); imidazole glycerol-phosphate synthase subunit HisH: hisH (OU421_00995).
(6) D-erythro-1-(Imidazol-4-yl)glycerol 3-phosphate => 3-(Imidazol-4-yl)-2-oxopropyl phosphate. D-erythro-1-(Imidazol-4-yl)glycerol 3-phosphate <=> 3-(Imidazol-4-yl)-2-oxopropyl phosphate + H2O (R03457, EC 4.2.1.19). Catalysed by imidazoleglycerol-phosphate dehydratase: hisB (OU421_02990).
(7) 3-(Imidazol-4-yl)-2-oxopropyl phosphate => L-Histidinol phosphate. L-Histidinol phosphate + 2-Oxoglutarate <=> 3-(Imidazol-4-yl)-2-oxopropyl phosphate + L-Glutamate (R03243, EC 2.6.1.9). Catalysed by histidinol-phosphate aminotransferase: OU421_04125.
(8) L-Histidinol phosphate => L-Histidinol. Reaction R03013. No gene is listed for this step.
(9) L-Histidinol => L-Histidinal. L-Histidinol + NAD+ <=> L-Histidinal + NADH + H+ (R03012, EC 1.1.1.23). Catalysed by histidinol dehydrogenase: hisD (OU421_03935).
(10) L-Histidinal => L-Histidine. L-Histidinal + H2O + NAD+ <=> L-Histidine + NADH + H+ (R01163, EC 1.1.1.23). Catalysed by histidinol dehydrogenase: hisD.

[Glycolysis, core module involving three-carbon compounds (module M00002, partly present)]
(1) Glycerone phosphate <=> D-Glyceraldehyde 3-phosphate. D-Glyceraldehyde 3-phosphate <=> Glycerone phosphate (R01015, EC 5.3.1.1). Catalysed by triosephosphate isomerase (TIM): tpiA (OU421_11440).
(2) D-Glyceraldehyde 3-phosphate <=> 3-Phospho-D-glyceroyl phosphate. D-Glyceraldehyde 3-phosphate + Orthophosphate + NAD+ <=> 3-Phospho-D-glyceroyl phosphate + NADH + H+ (R01061, EC 1.2.1.59). Catalysed by glyceraldehyde-3-phosphate dehydrogenase (NAD(P)+) (phosphorylating): OU421_06350. Alternatively: D-Glyceraldehyde 3-phosphate + Orthophosphate + NADP+ <=> 3-Phospho-D-glyceroyl phosphate + NADPH + H+ (R01063, EC 1.2.1.59). Catalysed by glyceraldehyde-3-phosphate dehydrogenase (NAD(P)+) (phosphorylating): OU421_06350.
(3) 3-Phospho-D-glyceroyl phosphate <=> 3-Phospho-D-glycerate. ATP + 3-Phospho-D-glycerate <=> ADP + 3-Phospho-D-glyceroyl phosphate (R01512, EC 2.7.2.3). Catalysed by phosphoglycerate kinase: OU421_04595.
(4) 3-Phospho-D-glycerate <=> 2-Phospho-D-glycerate. 2-Phospho-D-glycerate <=> 3-Phospho-D-glycerate (R01518, EC 5.4.2.11, 5.4.2.12). Catalysed by 2,3-bisphosphoglycerate-dependent phosphoglycerate mutase: gpmA (OU421_06205); 2,3-bisphosphoglycerate-independent phosphoglycerate mutase: OU421_09250.
(5) 2-Phospho-D-glycerate <=> Phosphoenolpyruvate. 2-Phospho-D-glycerate <=> Phosphoenolpyruvate + H2O (R00658, EC 4.2.1.11). Catalysed by enolase 1/2/3: eno (OU421_04655), eno (OU421_12800).
(6) Phosphoenolpyruvate => Pyruvate. Reaction R00200. No gene is listed for this step.

[Methionine biosynthesis, aspartate => homoserine => methionine (module M00017, partly present)]
(1) L-Aspartate => 4-Phospho-L-aspartate. Reaction R00480 (OU421_05755), as in step 1 of module M00527.
(2) 4-Phospho-L-aspartate => L-Aspartate 4-semialdehyde. Reaction R02291 (asd), as in step 2 of module M00527.
(3) L-Aspartate 4-semialdehyde => L-Homoserine. L-Homoserine + NAD+ <=> L-Aspartate 4-semialdehyde + NADH + H+ (R01773, EC 1.1.1.3). Catalysed by homoserine dehydrogenase: OU421_11640. Alternatively: L-Homoserine + NADP+ <=> L-Aspartate 4-semialdehyde + NADPH + H+ (R01775, EC 1.1.1.3). Catalysed by homoserine dehydrogenase: OU421_11640.
(4) L-Homoserine => O-Succinyl-L-homoserine. Reaction R01777. No gene is listed for this step.
(5) O-Succinyl-L-homoserine => L-Cystathionine. Reaction R03260. No gene is listed for this step.
(6) From the product of step 3: L-Homoserine => O-Phospho-L-homoserine. Reaction R01771. No gene is listed for this step.
(7) O-Phospho-L-homoserine => L-Cystathionine. Reaction R13363. No gene is listed for this step.
(8) L-Cystathionine => L-Homocysteine. Reaction R01286. No gene is listed for this step.
(9) L-Homocysteine => L-Methionine. 5-Methyltetrahydropteroyltri-L-glutamate + L-Homocysteine <=> Tetrahydropteroyltri-L-glutamate + L-Methionine (R04405, EC 2.1.1.14). Catalysed by 5-methyltetrahydropteroyltriglutamate--homocysteine methyltransferase: OU421_09565.

[Tyrosine biosynthesis, chorismate => HPP => tyrosine (module M00025, partly present)]
(1) Chorismate <=> Prephenate (R01715, EC 5.4.99.5). Catalysed by chorismate mutase: OU421_05935.
(2) Prephenate => 3-(4-Hydroxyphenyl)pyruvate. Prephenate + NAD+ <=> 3-(4-Hydroxyphenyl)pyruvate + CO2 + NADH + H+ (R01728, EC 1.3.1.12). Catalysed by prephenate dehydrogenase: OU421_03435.
(3) 3-(4-Hydroxyphenyl)pyruvate => L-Tyrosine. L-Tyrosine + 2-Oxoglutarate <=> 3-(4-Hydroxyphenyl)pyruvate + L-Glutamate (R00734, EC 2.6.1.1, 2.6.1.9). Catalysed by aspartate aminotransferase: OU421_06710, OU421_10905; histidinol-phosphate aminotransferase: OU421_04125.

[Pentose phosphate pathway, non-oxidative phase, fructose-6P => ribose-5P (module M00007, partly present)]
(1) D-Fructose 6-phosphate + D-Glyceraldehyde 3-phosphate <=> D-Erythrose 4-phosphate + D-Xylulose 5-phosphate (R01067, EC 2.2.1.1). Catalysed by transketolase: OU421_12445, OU421_12450.
(2) D-Erythrose 4-phosphate + D-Fructose 6-phosphate <=> Sedoheptulose 7-phosphate + D-Glyceraldehyde 3-phosphate. Reaction R08575. No gene is listed for this step.
(3) Sedoheptulose 7-phosphate + D-Glyceraldehyde 3-phosphate <=> D-Ribose 5-phosphate + D-Xylulose 5-phosphate (R01641, EC 2.2.1.1). Catalysed by transketolase: OU421_12445, OU421_12450.
(4) D-Xylulose 5-phosphate <=> D-Ribulose 5-phosphate. Reaction R01529. No gene is listed for this step.
(5) D-Ribulose 5-phosphate <=> D-Ribose 5-phosphate. Reaction R01056 (rpiA), as in step 3 of module M00580.

[Further reactions]
- N-Succinyl-2-L-amino-6-oxoheptanedioate => N-Succinyl-LL-2,6-diaminoheptanedioate. N-Succinyl-LL-2,6-diaminoheptanedioate + 2-Oxoglutarate <=> N-Succinyl-2-L-amino-6-oxoheptanedioate + L-Glutamate (R04475, EC 2.6.1.17). Catalysed by acetylornithine/N-succinyldiaminopimelate aminotransferase: OU421_04120.
- 3-Dehydroquinate => 3-Dehydroshikimate. 3-Dehydroquinate <=> 3-Dehydroshikimate + H2O (R03084, EC 4.2.1.10). Catalysed by 3-dehydroquinate dehydratase I: OU421_01210.
- Shikimate 3-phosphate => 5-O-(1-Carboxyvinyl)-3-phosphoshikimate. Phosphoenolpyruvate + Shikimate 3-phosphate <=> Orthophosphate + 5-O-(1-Carboxyvinyl)-3-phosphoshikimate (R03460, EC 2.5.1.19). Catalysed by 3-phosphoshikimate 1-carboxyvinyltransferase: aroA (OU421_03425).
- 5-O-(1-Carboxyvinyl)-3-phosphoshikimate => Chorismate. 5-O-(1-Carboxyvinyl)-3-phosphoshikimate <=> Chorismate + Orthophosphate (R01714, EC 4.2.3.5). Catalysed by chorismate synthase: OU421_03415.
- L-Methionine => S-Adenosyl-L-methionine. Orthophosphate + Diphosphate + S-Adenosyl-L-methionine <=> ATP + L-Methionine + H2O (R00177, EC 2.5.1.6). Catalysed by S-adenosylmethionine synthetase: OU421_02975.
- 2-Oxoglutarate + Acetyl-CoA => (R)-2-Hydroxybutane-1,2,4-tricarboxylate. Acetyl-CoA + H2O + 2-Oxoglutarate <=> (R)-2-Hydroxybutane-1,2,4-tricarboxylate + CoA (R00271, EC 2.3.3.14). Catalysed by methanogen homocitrate synthase: OU421_03650.
- (R)-2-Hydroxybutane-1,2,4-tricarboxylate => (Z)-But-1-ene-1,2,4-tricarboxylate. (R)-2-Hydroxybutane-1,2,4-tricarboxylate <=> (Z)-But-1-ene-1,2,4-tricarboxylate + H2O (R03444, EC 4.2.1.114). Catalysed by methanogen homoaconitase large subunit: OU421_03655; methanogen homoaconitase small subunit: OU421_03660.
- (Z)-But-1-ene-1,2,4-tricarboxylate => Homoisocitrate. Homoisocitrate <=> (Z)-But-1-ene-1,2,4-tricarboxylate + H2O (R04371, EC 4.2.1.114). Catalysed by methanogen homoaconitase large subunit: OU421_03655; methanogen homoaconitase small subunit: OU421_03660.
- (R)-2-Hydroxybutane-1,2,4-tricarboxylate <=> Homoisocitrate (R09720, EC 4.2.1.114). Catalysed by methanogen homoaconitase large subunit: OU421_03655; methanogen homoaconitase small subunit: OU421_03660.
- Homoisocitrate => 2-Oxoadipate. Homoisocitrate + NAD+ <=> 2-Oxoadipate + CO2 + NADH + H+ (R01934, EC 1.1.1.87). Catalysed by methanogen homoisocitrate dehydrogenase: OU421_03670.
- O-Phospho-L-homoserine => L-Threonine. O-Phospho-L-homoserine + H2O <=> L-Threonine + Orthophosphate (R01466, EC 4.2.3.1). Catalysed by threonine synthase: thrC (OU421_09170).
- D-Fructose 1,6-bisphosphate <=> D-Glyceraldehyde 3-phosphate. D-Fructose 1,6-bisphosphate <=> Glycerone phosphate + D-Glyceraldehyde 3-phosphate (R01068, EC 4.1.2.13). Catalysed by fructose-bisphosphate aldolase / 6-deoxy-5-ketofructose 1-phosphate synthase: OU421_10940; fructose-bisphosphate aldolase / 2-amino-3,7-dideoxy-D-threo-hept-6-ulosonate synthase: OU421_03445, OU421_03450.
- 3-Phospho-D-glycerate <=> 3-Phosphonooxypyruvate. 3-Phospho-D-glycerate + NAD+ <=> 3-Phosphonooxypyruvate + NADH + H+ (R01513, EC 1.1.1.95). Catalysed by D-3-phosphoglycerate dehydrogenase / 2-oxoglutarate reductase: serA (OU421_03850).
- Phenylpyruvate => L-Phenylalanine. L-Phenylalanine + 2-Oxoglutarate <=> Phenylpyruvate + L-Glutamate (R00694, EC 2.6.1.1, 2.6.1.9). Catalysed by aspartate aminotransferase: OU421_06710, OU421_10905; histidinol-phosphate aminotransferase: OU421_04125.
- D-Ribose 5-phosphate => 5-Phospho-alpha-D-ribose 1-diphosphate. ATP + D-Ribose 5-phosphate <=> AMP + 5-Phospho-alpha-D-ribose 1-diphosphate (R01049, EC 2.7.6.1). Catalysed by ribose-phosphate pyrophosphokinase: OU421_05145.
- Pyruvate => Oxaloacetate. ATP + Pyruvate + HCO3- <=> ADP + Orthophosphate + Oxaloacetate (R00344, EC 6.4.1.1). Catalysed by pyruvate carboxylase subunit A: OU421_01345; pyruvate carboxylase subunit B: OU421_01340.
- 3-Methyl-2-oxobutanoic acid => alpha-Isopropylmalate. alpha-Isopropylmalate + CoA <=> Acetyl-CoA + 3-Methyl-2-oxobutanoic acid + H2O (R01213, EC 2.3.3.13). Catalysed by 2-isopropylmalate synthase: OU421_01800.
- alpha-Isopropylmalate => (2R,3S)-3-Isopropylmalate. (2R,3S)-3-Isopropylmalate <=> alpha-Isopropylmalate (R10170, EC 4.2.1.33). Catalysed by 3-isopropylmalate/(R)-2-methylmalate dehydratase large subunit: OU421_03795; 3-isopropylmalate/(R)-2-methylmalate dehydratase small subunit: OU421_03800.
- (2R,3S)-3-Isopropylmalate => 4-Methyl-2-oxopentanoate. (2R,3S)-3-Isopropylmalate + NAD+ <=> 4-Methyl-2-oxopentanoate + CO2 + NADH + H+ (R10052, EC 1.1.1.85). Catalysed by 3-isopropylmalate dehydrogenase: OU421_03805.
- L-Aspartate <=> Oxaloacetate. L-Aspartate + 2-Oxoglutarate <=> Oxaloacetate + L-Glutamate (R00355, EC 2.6.1.1). Catalysed by aspartate aminotransferase: OU421_06710, OU421_10905.
- L-Aspartate => L-Asparagine. ATP + L-Aspartate + L-Glutamine + H2O <=> AMP + Diphosphate + L-Asparagine + L-Glutamate (R00578, EC 6.3.5.4). Catalysed by asparagine synthase (glutamine-hydrolysing): OU421_09395.
- L-Glutamate => L-Glutamine. ATP + L-Glutamate + Ammonia <=> ADP + Orthophosphate + L-Glutamine (R00253, EC 6.3.1.2). Catalysed by glutamine synthetase: glnA (OU421_10335).
- L-Glutamine => L-Glutamate. 2 L-Glutamate + NADP+ <=> L-Glutamine + 2-Oxoglutarate + NADPH + H+ (R00114, EC 1.4.1.13). Catalysed by glutamate synthase (NADPH) small chain: gltA (OU421_11400).
- L-Threonine <=> Glycine. L-Threonine <=> Glycine + Acetaldehyde (R00751, EC 4.1.2.48). Catalysed by threonine aldolase: OU421_09350.
- Glycine <=> L-Serine. 5,10-Methylenetetrahydrofolate + Glycine + H2O <=> Tetrahydrofolate + L-Serine (R00945, EC 2.1.2.1). Catalysed by glycine hydroxymethyltransferase: OU421_00030.
- L-Histidinol => L-Histidine. L-Histidinol + 2 NAD+ + H2O <=> L-Histidine + 2 NADH + 2 H+ (R01158, EC 1.1.1.23). Catalysed by histidinol dehydrogenase: hisD.
- L-Leucine <=> 4-Methyl-2-oxopentanoate. L-Leucine + 2-Oxoglutarate <=> 4-Methyl-2-oxopentanoate + L-Glutamate (R01090, EC 2.6.1.42). Catalysed by branched-chain amino acid aminotransferase: ilvE.

[Modules complete in this genome]
- Lysine biosynthesis, DAP aminotransferase pathway, aspartate => lysine (M00527)
- Valine/isoleucine biosynthesis, pyruvate => valine / 2-oxobutanoate => isoleucine (M00019)
- Tryptophan biosynthesis, chorismate => tryptophan (M00023)
- Ornithine biosynthesis, glutamate => ornithine (M00028)
- PRPP biosynthesis, ribose-5P => PRPP (M00005)
- Isoleucine biosynthesis, pyruvate => 2-oxobutanoate (M00535)
- 2-Oxocarboxylic acid chain extension, 2-oxoglutarate => 2-oxoadipate => 2-oxopimelate => 2-oxosuberate (M00608)
- Pentose phosphate pathway, archaea, fructose-6P => ribose-5P (M00580)
- Leucine biosynthesis, 2-oxoisovalerate => 2-oxoisocaproate (M00432)
- Arginine biosynthesis, ornithine => arginine (M00844)
